638_or_mb1_mdr_rdr_dp_mb2_lib_bz_fix (emmaatlls/git_repository_emma): Glyoxylate Metabolism
Organism: an organism or community that the file does not name
3 reactions and 3 genes.
The model file names no subsystems; reactions are grouped by the subsystem or pathway that their identifiers have in BiGG, VMH, KEGG or MetaCyc, so a group may be only a fragment of its pathway.

reaction | equation | compartment | EC | gene rule | PMID
4HGLSD | L 4 Hydroxyglutamate semialdehyde + H2O + NAD+ ⇌ L erythro 4 Hydroxyglutamate + 2 H+ + NADH | cytosol | 1.2.1.88 | PIEJJB_03358 | -
Glycerate kinase | ATP + (R)-Glycerate → 3-Phospho-D-glycerate + ADP + H+ | cytosol | 2.7.1.31 | PIEJJB_00650 | -
Glycolate dehydrogenase (NAD) | Glyoxylate + H+ + NADH → Glycolate + NAD+ | cytosol | 1.1.1.26, 1.1.1.29, 1.1.1.79 | PIEJJB_00837 | -